bja00061 in an organism or community that the file does not name
Subsystem of temp_beforeGIMME (diCenzo-Lab/011_2023_Soybean_FBA), a genome-scale metabolic model of an organism or community that the file does not name. It holds 32 reactions and 35 genes.
The model file names no subsystems; reactions are grouped by the subsystem or pathway that their identifiers have in BiGG, VMH, KEGG or MetaCyc, so a group may be only a fragment of its pathway.

reaction | equation | compartment | EC | gene rule | PMID
Bacteroid_3HAD100 | Bacteroid_3hdecACP ⇌ Bacteroid_h2o + Bacteroid_tdec2eACP | cytosol | - | - | -
Bacteroid_FA160ACPH | Bacteroid_h2o + Bacteroid_palmACP → Bacteroid_ACP + Bacteroid_h + Bacteroid_hdca | cytosol | - | - | -
Bacteroid_ACOATA | Bacteroid_ACP + Bacteroid_accoa ⇌ Bacteroid_acACP + Bacteroid_coa | cytosol | - | - | -
Bacteroid_KAS14 | Bacteroid_acACP + Bacteroid_h + Bacteroid_malACP → Bacteroid_ACP + Bacteroid_actACP + Bacteroid_co2 | cytosol | - | Bacteroid_bll5020 or Bacteroid_blr0770 or Bacteroid_bll2529 | -
Bacteroid_MCOATA | Bacteroid_ACP + Bacteroid_malcoa ⇌ Bacteroid_coa + Bacteroid_malACP | cytosol | - | Bacteroid_bll0263 or Bacteroid_bll1271 or Bacteroid_blr4082 | -
Bacteroid_3OAS100 | Bacteroid_h + Bacteroid_malACP + Bacteroid_ocACP → Bacteroid_3odecACP + Bacteroid_ACP + Bacteroid_co2 | cytosol | - | Bacteroid_blr0770 or (Bacteroid_bll2529 or Bacteroid_bll3808 or Bacteroid_bll3809 or Bacteroid_blr4085) | -
Bacteroid_3OAR100 | Bacteroid_3hdecACP + Bacteroid_nadp ⇌ Bacteroid_3odecACP + Bacteroid_h + Bacteroid_nadph | cytosol | - | Bacteroid_bll1230 or Bacteroid_bll1494 or Bacteroid_bll2747 or Bacteroid_bll3028 or Bacteroid_bll3655 or Bacteroid_bll3913 or Bacteroid_bll4020 or Bacteroid_bll6359 or Bacteroid_bll7782 or Bacteroid_bll7880 or Bacteroid_bll7886 or Bacteroid_blr1495 or Bacteroid_blr1893 or Bacteroid_blr3451 or Bacteroid_blr4083 or Bacteroid_blr5634 or Bacteroid_blr5975 or Bacteroid_blr6288 or Bacteroid_blr7888 | -
Bacteroid_3OAR120 | Bacteroid_3hddecACP + Bacteroid_nadp ⇌ Bacteroid_3oddecACP + Bacteroid_h + Bacteroid_nadph | cytosol | - | Bacteroid_bll1230 or Bacteroid_bll1494 or Bacteroid_bll2747 or Bacteroid_bll3028 or Bacteroid_bll3655 or Bacteroid_bll3913 or Bacteroid_bll4020 or Bacteroid_bll6359 or Bacteroid_bll7782 or Bacteroid_bll7880 or Bacteroid_bll7886 or Bacteroid_blr1495 or Bacteroid_blr1893 or Bacteroid_blr3451 or Bacteroid_blr4083 or Bacteroid_blr5634 or Bacteroid_blr5975 or Bacteroid_blr6288 or Bacteroid_blr7888 | -
Bacteroid_3OAR140 | Bacteroid_3hmrsACP + Bacteroid_nadp ⇌ Bacteroid_3omrsACP + Bacteroid_h + Bacteroid_nadph | cytosol | - | Bacteroid_bll1230 or Bacteroid_bll1494 or Bacteroid_bll2747 or Bacteroid_bll3028 or Bacteroid_bll3655 or Bacteroid_bll3913 or Bacteroid_bll4020 or Bacteroid_bll6359 or Bacteroid_bll7782 or Bacteroid_bll7880 or Bacteroid_bll7886 or Bacteroid_blr1495 or Bacteroid_blr1893 or Bacteroid_blr3451 or Bacteroid_blr4083 or Bacteroid_blr5634 or Bacteroid_blr5975 or Bacteroid_blr6288 or Bacteroid_blr7888 | -
Bacteroid_3OAR160 | Bacteroid_3hpalmACP + Bacteroid_nadp ⇌ Bacteroid_3opalmACP + Bacteroid_h + Bacteroid_nadph | cytosol | - | Bacteroid_bll1230 or Bacteroid_bll1494 or Bacteroid_bll2747 or Bacteroid_bll3028 or Bacteroid_bll3655 or Bacteroid_bll3913 or Bacteroid_bll4020 or Bacteroid_bll6359 or Bacteroid_bll7782 or Bacteroid_bll7880 or Bacteroid_bll7886 or Bacteroid_blr1495 or Bacteroid_blr1893 or Bacteroid_blr3451 or Bacteroid_blr4083 or Bacteroid_blr5634 or Bacteroid_blr5975 or Bacteroid_blr6288 or Bacteroid_blr7888 | -
Bacteroid_3OAR60 | Bacteroid_3hhexACP + Bacteroid_nadp ⇌ Bacteroid_3ohexACP + Bacteroid_h + Bacteroid_nadph | cytosol | - | Bacteroid_bll1230 or Bacteroid_bll1494 or Bacteroid_bll2747 or Bacteroid_bll3028 or Bacteroid_bll3655 or Bacteroid_bll3913 or Bacteroid_bll4020 or Bacteroid_bll6359 or Bacteroid_bll7782 or Bacteroid_bll7880 or Bacteroid_bll7886 or Bacteroid_blr1495 or Bacteroid_blr1893 or Bacteroid_blr3451 or Bacteroid_blr4083 or Bacteroid_blr5634 or Bacteroid_blr5975 or Bacteroid_blr6288 or Bacteroid_blr7888 | -
Bacteroid_3OAR80 | Bacteroid_3hoctACP + Bacteroid_nadp ⇌ Bacteroid_3ooctACP + Bacteroid_h + Bacteroid_nadph | cytosol | - | Bacteroid_bll1230 or Bacteroid_bll1494 or Bacteroid_bll2747 or Bacteroid_bll3028 or Bacteroid_bll3655 or Bacteroid_bll3913 or Bacteroid_bll4020 or Bacteroid_bll6359 or Bacteroid_bll7782 or Bacteroid_bll7880 or Bacteroid_bll7886 or Bacteroid_blr1495 or Bacteroid_blr1893 or Bacteroid_blr3451 or Bacteroid_blr4083 or Bacteroid_blr5634 or Bacteroid_blr5975 or Bacteroid_blr6288 or Bacteroid_blr7888 | -
Bacteroid_3OAS120 | Bacteroid_dcaACP + Bacteroid_h + Bacteroid_malACP → Bacteroid_3oddecACP + Bacteroid_ACP + Bacteroid_co2 | cytosol | - | Bacteroid_blr0770 or (Bacteroid_bll2529 or Bacteroid_bll3808 or Bacteroid_bll3809 or Bacteroid_blr4085) | -
Bacteroid_3OAS140 | Bacteroid_ddcaACP + Bacteroid_h + Bacteroid_malACP → Bacteroid_3omrsACP + Bacteroid_ACP + Bacteroid_co2 | cytosol | - | Bacteroid_blr0770 or (Bacteroid_bll2529 or Bacteroid_bll3808 or Bacteroid_bll3809 or Bacteroid_blr4085) | -
Bacteroid_3OAS160 | Bacteroid_h + Bacteroid_malACP + Bacteroid_myrsACP → Bacteroid_3opalmACP + Bacteroid_ACP + Bacteroid_co2 | cytosol | - | Bacteroid_blr0770 or (Bacteroid_bll2529 or Bacteroid_bll3808 or Bacteroid_bll3809 or Bacteroid_blr4085) | -
Bacteroid_3OAS60 | Bacteroid_butACP + Bacteroid_h + Bacteroid_malACP → Bacteroid_3ohexACP + Bacteroid_ACP + Bacteroid_co2 | cytosol | - | Bacteroid_blr0770 or (Bacteroid_bll2529 or Bacteroid_bll3808 or Bacteroid_bll3809 or Bacteroid_blr4085) | -
Bacteroid_3OAS80 | Bacteroid_h + Bacteroid_hexACP + Bacteroid_malACP → Bacteroid_3ooctACP + Bacteroid_ACP + Bacteroid_co2 | cytosol | - | Bacteroid_blr0770 or (Bacteroid_bll2529 or Bacteroid_bll3808 or Bacteroid_bll3809 or Bacteroid_blr4085) | -
Bacteroid_EAR100x | Bacteroid_h + Bacteroid_nadh + Bacteroid_tdec2eACP ⇌ Bacteroid_dcaACP + Bacteroid_nad | cytosol | - | Bacteroid_blr0771 or Bacteroid_blr2629 or Bacteroid_blr3459 | -
Bacteroid_EAR120x | Bacteroid_h + Bacteroid_nadh + Bacteroid_tddec2eACP ⇌ Bacteroid_ddcaACP + Bacteroid_nad | cytosol | - | Bacteroid_blr0771 or Bacteroid_blr2629 or Bacteroid_blr3459 | -
Bacteroid_EAR140x | Bacteroid_h + Bacteroid_nadh + Bacteroid_tmrs2eACP ⇌ Bacteroid_myrsACP + Bacteroid_nad | cytosol | - | Bacteroid_blr0771 or Bacteroid_blr2629 or Bacteroid_blr3459 | -
Bacteroid_EAR40x | Bacteroid_but2eACP + Bacteroid_h + Bacteroid_nadh ⇌ Bacteroid_butACP + Bacteroid_nad | cytosol | - | Bacteroid_blr0771 or Bacteroid_blr2629 or Bacteroid_blr3459 | -
Bacteroid_EAR60x | Bacteroid_h + Bacteroid_nadh + Bacteroid_thex2eACP ⇌ Bacteroid_hexACP + Bacteroid_nad | cytosol | - | Bacteroid_blr0771 or Bacteroid_blr2629 or Bacteroid_blr3459 | -
Bacteroid_EAR80x | Bacteroid_h + Bacteroid_nadh + Bacteroid_toct2eACP ⇌ Bacteroid_nad + Bacteroid_ocACP | cytosol | - | Bacteroid_blr0771 or Bacteroid_blr2629 or Bacteroid_blr3459 | -
Bacteroid_HMCAT | Bacteroid_h + Bacteroid_nadh + Bacteroid_tpalm2eACP ⇌ Bacteroid_nad + Bacteroid_palmACP | cytosol | - | Bacteroid_blr0771 or Bacteroid_blr2629 or Bacteroid_blr3459 | -
Bacteroid_HBUR1 | Bacteroid_3hbutACP + Bacteroid_nadp ⇌ Bacteroid_actACP + Bacteroid_h + Bacteroid_nadph | cytosol | - | Bacteroid_bll1230 or Bacteroid_bll1494 or Bacteroid_bll2747 or Bacteroid_bll3028 or Bacteroid_bll3655 or Bacteroid_bll3913 or Bacteroid_bll4020 or Bacteroid_bll6359 or Bacteroid_bll7782 or Bacteroid_bll7880 or Bacteroid_bll7886 or Bacteroid_blr1495 or Bacteroid_blr1893 or Bacteroid_blr3451 or Bacteroid_blr4083 or Bacteroid_blr5634 or Bacteroid_blr5975 or Bacteroid_blr6288 or Bacteroid_blr7888 | -
Bacteroid_KAS15 | Bacteroid_accoa + Bacteroid_malACP → Bacteroid_actACP + Bacteroid_co2 + Bacteroid_coa | cytosol | - | Bacteroid_bll5020 | -
Bacteroid_HBUHL1 | Bacteroid_3hbutACP ⇌ Bacteroid_but2eACP + Bacteroid_h2o | cytosol | - | (Bacteroid_bll3810 or Bacteroid_bll4851) or (Bacteroid_bll4346 or Bacteroid_blr0769) | -
Bacteroid_3HAD120 | Bacteroid_3hddecACP → Bacteroid_h2o + Bacteroid_tddec2eACP | cytosol | - | (Bacteroid_bll3810 or Bacteroid_bll4851) or (Bacteroid_bll4346 or Bacteroid_blr0769) | -
Bacteroid_3HAD140 | Bacteroid_3hmrsACP → Bacteroid_h2o + Bacteroid_tmrs2eACP | cytosol | - | (Bacteroid_bll3810 or Bacteroid_bll4851) or (Bacteroid_bll4346 or Bacteroid_blr0769) | -
Bacteroid_3HAD160 | Bacteroid_3hpalmACP → Bacteroid_h2o + Bacteroid_tpalm2eACP | cytosol | - | (Bacteroid_bll3810 or Bacteroid_bll4851) or (Bacteroid_bll4346 or Bacteroid_blr0769) | -
Bacteroid_3HAD60 | Bacteroid_3hhexACP → Bacteroid_h2o + Bacteroid_thex2eACP | cytosol | - | (Bacteroid_bll3810 or Bacteroid_bll4851) or (Bacteroid_bll4346 or Bacteroid_blr0769) | -
Bacteroid_3HAD80 | Bacteroid_3hoctACP → Bacteroid_h2o + Bacteroid_toct2eACP | cytosol | - | (Bacteroid_bll3810 or Bacteroid_bll4851) or (Bacteroid_bll4346 or Bacteroid_blr0769) | -

Genes: Bacteroid_bll3810, Bacteroid_bll4851, Bacteroid_bll4346, Bacteroid_blr0769, Bacteroid_bll1230, Bacteroid_bll1494, Bacteroid_bll2747, Bacteroid_bll3028, Bacteroid_bll3655, Bacteroid_bll3913, Bacteroid_bll4020, Bacteroid_bll6359, Bacteroid_bll7782, Bacteroid_bll7880, Bacteroid_bll7886, Bacteroid_blr1495, Bacteroid_blr1893, Bacteroid_blr3451, Bacteroid_blr4083, Bacteroid_blr5634, Bacteroid_blr5975, Bacteroid_blr6288, Bacteroid_blr7888, Bacteroid_blr0770, Bacteroid_bll2529, Bacteroid_bll3808, Bacteroid_bll3809, Bacteroid_blr4085, Bacteroid_blr0771, Bacteroid_blr2629, Bacteroid_blr3459, Bacteroid_bll5020, Bacteroid_bll0263, Bacteroid_bll1271, Bacteroid_blr4082